1226753.6 (emmamglass/ProbioticsAndWomensHealth): Folate biosynthesis
Organism: Mycolicibacterium mucogenicum DSM 44124
13 reactions and 18 genes.
The model file names no subsystems; reactions are grouped by the subsystem or pathway that their identifiers have in BiGG, VMH, KEGG or MetaCyc, so a group may be only a fragment of its pathway.
Identifiers like rha:RHA1_ro06665 are KEGG genes, often of other species, which seem to stand in for this genome's matching genes.

1. Aminodeoxychorismate Synthase, EC 2.6.1.85
   L-Glutamine + Chorismate ⇌ ADC + L-Glutamate  (cytosol)
   Genes: rha:RHA1_ro06665 or mmc:Mmcs_4272 or rsa:RSal33209_1025 or mgo:AFA91_07025

2. 7,8-dihydrofolate synthetase, EC 6.3.2.12, 6.3.2.17
   ATP + L-Glutamate + Dihydropteroate → ADP + Phosphate + H+ + Dihydrofolate  (cytosol)
   Genes: mdu:MDUV_06410

3. Aminodeoxychorismate Lyase, EC 4.1.3.38
   ADC → Pyruvate + H+ + ABEE  (cytosol)
   Genes: mjl:Mjls_4918

4. (2-amino-4-hydroxy-7,8-dihydropteridin-6-yl)methyl-diphosphate:4-aminobenzoate 2-amino-4-hydroxydihydropteridine-6-methenyltransferase, EC 2.5.1.15
   ABEE + 2-Amino-4-hydroxy-6-hydroxymethyl-7-8-dihydropteridinediphosphate → Dihydropteroate + PPi  (cytosol)
   Genes: myn:MyAD_20415 or mphl:MPHLCCUG_00440

5. 2-Amino-4-hydroxy-6-hydroxymethyl-7,8-dihydropteridine:4-, EC 2.5.1.15
   6-hydroxymethyl dihydropterin + ABEE ⇌ H2O + Dihydropteroate  (cytosol)
   Genes: myn:MyAD_20415 or mphl:MPHLCCUG_00440

6. Gtp 8,9-Hydrolase, EC 3.5.4.16
   H2O + GTP → Formamidopyrimidine nucleoside triphosphate + H+  (cytosol)
   Genes: mrh:MycrhN_2193 or fnf:BSQ88_09570

7. Formamidopyrimidine Nucleoside Triphosphate Amidohydrolase, EC 3.5.4.16
   H2O + Formamidopyrimidine nucleoside triphosphate ⇌ 2,5-Diaminopyrimidine nucleoside triphosphate + Formate + H+  (cytosol)
   Genes: mrh:MycrhN_2193 or fnf:BSQ88_09570

8. 2,5-Diaminopyrimidine Nucleoside Triphosphate Mutase, EC 3.5.4.16
   2,5-Diaminopyrimidine nucleoside triphosphate ⇌ 2,5-Diamino-6-(5'-triphosphoryl-3',4'-trihydroxy-2'-oxopentyl)- amino-4-oxopyrimidine  (cytosol)
   Genes: mrh:MycrhN_2193 or fnf:BSQ88_09570

9. 2-Amino-4-Hydroxy-6-(Erythro-1,2,3-Trihydroxypropyl) Dihydropteridine Triphosphate Hydrolase, EC 3.5.4.16
   2,5-Diamino-6-(5'-triphosphoryl-3',4'-trihydroxy-2'-oxopentyl)- amino-4-oxopyrimidine → H2O + 7,8-Dihydroneopterin 3'-triphosphate  (cytosol)
   Genes: mrh:MycrhN_2193 or fnf:BSQ88_09570

10. 2-Amino-4-Hydroxy-6-(Erythro-1,2,3-Trihydroxypropyl) Dihydropteridine Triphosphate Phosphohydrolase (Alkaline Optimum), EC 3.1.3.1
   7,8-Dihydroneopterin 3'-triphosphate + 3 H2O → 3 Phosphate + Dihydroneopterin + 2 H+  (cytosol)
   Genes: bac:BamMC406_4384 or llm:llmg_1854

11. Dihydroneopterin Aldolase, EC 4.1.2.25
   Dihydroneopterin ⇌ Glycolaldehyde + 6-hydroxymethyl dihydropterin  (cytosol)
   Genes: mgro:FZ046_03185

12. 2-amino-4-hydroxy-6-hydroxymethyldihydropteridine diphosphokinase, EC 2.7.6.3
   ATP + 6-hydroxymethyl dihydropterin ⇌ AMP + 2 H+ + 2-Amino-4-hydroxy-6-hydroxymethyl-7-8-dihydropteridinediphosphate  (cytosol)
   Genes: msa:Mycsm_05921

13. Molybdenum Cofactor Biosynthesis Protein 1, EC 4.1.99.18
   H2O + GTP → 8-amino-2,12,12-trihydroxy-4,4a,5a,6,9,10,11,11a,12,12a-decahydro-[1,3,2]dioxaphosphinino[4',5':5,6]pyrano[3,2-g]pteridine 2-oxide + PPi + H+  (cytosol)
   Genes: mtuh:I917_06110 or man:A11S_838 or mgi:Mflv_1705 or ppsy:AOC04_03180

Genes: myn:MyAD_20415, mphl:MPHLCCUG_00440, bac:BamMC406_4384, llm:llmg_1854, rha:RHA1_ro06665, mmc:Mmcs_4272, rsa:RSal33209_1025, mgo:AFA91_07025, mrh:MycrhN_2193, fnf:BSQ88_09570, mtuh:I917_06110, man:A11S_838, mgi:Mflv_1705, ppsy:AOC04_03180, mjl:Mjls_4918, mdu:MDUV_06410, mgro:FZ046_03185, msa:Mycsm_05921